Pathway: Carbon metabolism - Breviolum minutum Mf 1.05b.01 (Symbiodinium minutum Mf 1.05b.01)
KEGG pathway smin01200
Organism: Breviolum minutum Mf 1.05b.01 (Symbiodinium minutum Mf 1.05b.01) (Eukaryotes > Eukaryota > Sar > Alveolata)
The steps and any description are KEGG's general ones. This genome's genes are matched to them by orthology.
Class: Pathway map

Pentose phosphate pathway (Pentose phosphate cycle) (module M00004, complete in this genome):
(1) beta-D-Glucose 6-phosphate => D-Glucono-1,5-lactone 6-phosphate. beta-D-Glucose 6-phosphate + NADP+ <=> D-Glucono-1,5-lactone 6-phosphate + NADPH + H+ (R02736, EC 1.1.1.363, 1.1.1.49). Catalysed by glucose-6-phosphate 1-dehydrogenase: symbB.v1.2.005954.t1 (v1.2.005954.t1). Alternatively: beta-D-Glucose 6-phosphate + NAD+ <=> D-Glucono-1,5-lactone 6-phosphate + NADH + H+ (R10907, EC 1.1.1.363). Catalysed by glucose-6-phosphate 1-dehydrogenase: symbB.v1.2.005954.t1.
(2) D-Glucono-1,5-lactone 6-phosphate => 6-Phospho-D-gluconate. D-Glucono-1,5-lactone 6-phosphate + H2O <=> 6-Phospho-D-gluconate (R02035, EC 3.1.1.31). Catalysed by 6-phosphogluconolactonase: symbB.v1.2.020267.t1 (v1.2.020267.t1).
(3) 6-Phospho-D-gluconate => D-Ribulose 5-phosphate. 6-Phospho-D-gluconate + NADP+ <=> D-Ribulose 5-phosphate + CO2 + NADPH + H+ (R01528, EC 1.1.1.44). Catalysed by 6-phosphogluconate dehydrogenase: symbB.v1.2.009480.t1 (v1.2.009480.t1). Alternatively: 6-Phospho-D-gluconate + NAD+ <=> D-Ribulose 5-phosphate + CO2 + NADH + H+ (R10221, EC 1.1.1.343). Catalysed by 6-phosphogluconate dehydrogenase: symbB.v1.2.009480.t1.
(4) D-Ribulose 5-phosphate <=> D-Xylulose 5-phosphate (R01529, EC 5.1.3.1). Catalysed by ribulose-phosphate 3-epimerase: symbB.v1.2.004558.t1 (v1.2.004558.t1), symbB.v1.2.041052.t1 (v1.2.041052.t1).
(5) From the product of step 3: D-Ribulose 5-phosphate <=> D-Ribose 5-phosphate. D-Ribose 5-phosphate <=> D-Ribulose 5-phosphate (R01056, EC 5.3.1.6). Catalysed by ribose 5-phosphate isomerase A: symbB.v1.2.015857.t2 (v1.2.015857.t2), symbB.v1.2.015860.t1 (v1.2.015860.t1), symbB.v1.2.019149.t1 (v1.2.019149.t1).
(6) D-Ribose 5-phosphate + D-Xylulose 5-phosphate <=> Sedoheptulose 7-phosphate + D-Glyceraldehyde 3-phosphate. Sedoheptulose 7-phosphate + D-Glyceraldehyde 3-phosphate <=> D-Ribose 5-phosphate + D-Xylulose 5-phosphate (R01641, EC 2.2.1.1). Catalysed by transketolase: symbB.v1.2.025849.t1 (v1.2.025849.t1), symbB.v1.2.032068.t1 (v1.2.032068.t1).
(7) Sedoheptulose 7-phosphate + D-Glyceraldehyde 3-phosphate <=> D-Erythrose 4-phosphate + D-Fructose 6-phosphate (R08575, EC 2.2.1.2). Catalysed by transaldolase: symbB.v1.2.001275.t1 (v1.2.001275.t1), symbB.v1.2.027083.t1 (v1.2.027083.t1), symbB.v1.2.027083.t2 (v1.2.027083.t2).
(8) D-Erythrose 4-phosphate + D-Xylulose 5-phosphate <=> D-Fructose 6-phosphate + D-Glyceraldehyde 3-phosphate. D-Fructose 6-phosphate + D-Glyceraldehyde 3-phosphate <=> D-Erythrose 4-phosphate + D-Xylulose 5-phosphate (R01067, EC 2.2.1.1). Catalysed by transketolase: symbB.v1.2.025849.t1, symbB.v1.2.032068.t1.
(9) D-Fructose 6-phosphate <=> alpha-D-Glucose 6-phosphate. alpha-D-Glucose 6-phosphate <=> D-Fructose 6-phosphate (R13199, EC 5.3.1.9). Catalysed by glucose-6-phosphate isomerase: symbB.v1.2.002916.t1 (v1.2.002916.t1).
(10) alpha-D-Glucose 6-phosphate <=> beta-D-Glucose 6-phosphate (R02739, EC 5.3.1.9). Catalysed by glucose-6-phosphate isomerase: symbB.v1.2.002916.t1.

Glycolysis (Embden-Meyerhof pathway), glucose => pyruvate (module M00001, complete in this genome):
(1) alpha-D-Glucose => alpha-D-Glucose 6-phosphate. ATP + alpha-D-Glucose <=> ADP + alpha-D-Glucose 6-phosphate (R01786, EC 2.7.1.2). Catalysed by glucokinase: symbB.v1.2.010374.t1 (v1.2.010374.t1), symbB.v1.2.017911.t1 (v1.2.017911.t1).
(2) alpha-D-Glucose 6-phosphate <=> D-Fructose 6-phosphate. Reaction R13199 (symbB.v1.2.002916.t1), as in step 9 of module M00004.
(3) D-Fructose 6-phosphate => D-Fructose 1,6-bisphosphate. ATP + D-Fructose 6-phosphate <=> ADP + D-Fructose 1,6-bisphosphate (R00756, EC 2.7.1.11). Catalysed by 6-phosphofructokinase 1: symbB.v1.2.003201.t1 (v1.2.003201.t1), symbB.v1.2.014104.t2 (v1.2.014104.t2), symbB.v1.2.014104.t3 (v1.2.014104.t3), symbB.v1.2.014111.t1 (v1.2.014111.t1), symbB.v1.2.030486.t1 (v1.2.030486.t1); 6-phosphofructokinase: symbB.v1.2.005938.t1 (v1.2.005938.t1).
(4) D-Fructose 1,6-bisphosphate <=> Glycerone phosphate + D-Glyceraldehyde 3-phosphate (R01068, EC 4.1.2.13). Catalysed by fructose-bisphosphate aldolase, class I: symbB.v1.2.002934.t1 (v1.2.002934.t1), symbB.v1.2.028484.t1 (v1.2.028484.t1), symbB.v1.2.028485.t1 (v1.2.028485.t1), symbB.v1.2.028485.t2 (v1.2.028485.t2), symbB.v1.2.030990.t1 (v1.2.030990.t1); fructose-bisphosphate aldolase, class II: symbB.v1.2.000473.t1 (v1.2.000473.t1), symbB.v1.2.006268.t1 (v1.2.006268.t1), symbB.v1.2.009645.t1 (v1.2.009645.t1), symbB.v1.2.009646.t1 (v1.2.009646.t1), symbB.v1.2.011223.t1 (v1.2.011223.t1), symbB.v1.2.017910.t1 (v1.2.017910.t1), symbB.v1.2.025784.t1 (v1.2.025784.t1), symbB.v1.2.025786.t1 (v1.2.025786.t1).
(5) Glycerone phosphate <=> D-Glyceraldehyde 3-phosphate. D-Glyceraldehyde 3-phosphate <=> Glycerone phosphate (R01015, EC 5.3.1.1). Catalysed by triosephosphate isomerase (TIM): symbB.v1.2.010986.t1 (v1.2.010986.t1), symbB.v1.2.016364.t1 (v1.2.016364.t1), symbB.v1.2.027513.t1 (v1.2.027513.t1).
(6) D-Glyceraldehyde 3-phosphate <=> 3-Phospho-D-glyceroyl phosphate. D-Glyceraldehyde 3-phosphate + Orthophosphate + NAD+ <=> 3-Phospho-D-glyceroyl phosphate + NADH + H+ (R01061, EC 1.2.1.12). Catalysed by glyceraldehyde 3-phosphate dehydrogenase (phosphorylating): symbB.v1.2.005898.t1 (v1.2.005898.t1), symbB.v1.2.010941.t1 (v1.2.010941.t1), symbB.v1.2.014732.t1 (v1.2.014732.t1), symbB.v1.2.014733.t1 (v1.2.014733.t1), symbB.v1.2.014736.t1 (v1.2.014736.t1), symbB.v1.2.014737.t1 (v1.2.014737.t1), symbB.v1.2.017605.t1 (v1.2.017605.t1), symbB.v1.2.017606.t1 (v1.2.017606.t1), symbB.v1.2.032427.t1 (v1.2.032427.t1), symbB.v1.2.032428.t1 (v1.2.032428.t1), symbB.v1.2.032429.t1 (v1.2.032429.t1), symbB.v1.2.032430.t1 (v1.2.032430.t1), symbB.v1.2.032431.t1 (v1.2.032431.t1), symbB.v1.2.033928.t1 (v1.2.033928.t1).
(7) 3-Phospho-D-glyceroyl phosphate <=> 3-Phospho-D-glycerate. ATP + 3-Phospho-D-glycerate <=> ADP + 3-Phospho-D-glyceroyl phosphate (R01512, EC 2.7.2.3). Catalysed by phosphoglycerate kinase: symbB.v1.2.001817.t1 (v1.2.001817.t1), symbB.v1.2.001818.t1 (v1.2.001818.t1), symbB.v1.2.013424.t1 (v1.2.013424.t1), symbB.v1.2.014029.t1 (v1.2.014029.t1), symbB.v1.2.017107.t1 (v1.2.017107.t1), symbB.v1.2.017366.t1 (v1.2.017366.t1), symbB.v1.2.019801.t1 (v1.2.019801.t1).
(8) 3-Phospho-D-glycerate <=> 2-Phospho-D-glycerate. 2-Phospho-D-glycerate <=> 3-Phospho-D-glycerate (R01518, EC 5.4.2.11). Catalysed by 2,3-bisphosphoglycerate-dependent phosphoglycerate mutase: symbB.v1.2.000209.t1 (v1.2.000209.t1), symbB.v1.2.007680.t1 (v1.2.007680.t1), symbB.v1.2.019595.t1 (v1.2.019595.t1), symbB.v1.2.019595.t4 (v1.2.019595.t4), symbB.v1.2.041616.t1 (v1.2.041616.t1); 2,3-bisphosphoglycerate-dependent phosphoglycerate mutase: symbB.v1.2.032699.t1 (v1.2.032699.t1).
(9) 2-Phospho-D-glycerate <=> Phosphoenolpyruvate. 2-Phospho-D-glycerate <=> Phosphoenolpyruvate + H2O (R00658, EC 4.2.1.11). Catalysed by enolase 1/2/3: symbB.v1.2.009720.t1 (v1.2.009720.t1), symbB.v1.2.010958.t1 (v1.2.010958.t1), symbB.v1.2.013424.t2 (v1.2.013424.t2), symbB.v1.2.013424.t5 (v1.2.013424.t5), symbB.v1.2.013644.t1 (v1.2.013644.t1), symbB.v1.2.022162.t1 (v1.2.022162.t1), symbB.v1.2.029329.t1 (v1.2.029329.t1), symbB.v1.2.035331.t1 (v1.2.035331.t1).
(10) Phosphoenolpyruvate => Pyruvate. ATP + Pyruvate <=> ADP + Phosphoenolpyruvate (R00200, EC 2.7.1.40). Catalysed by pyruvate kinase: symbB.v1.2.004803.t1 (v1.2.004803.t1), symbB.v1.2.010300.t1 (v1.2.010300.t1), symbB.v1.2.024672.t1 (v1.2.024672.t1).

Glycine cleavage system (module M00621, complete in this genome):
(1) Glycine + Lipoylprotein <=> [Protein]-S8-aminomethyldihydrolipoyllysine + CO2 (R03425, EC 1.4.4.2). Catalysed by glycine cleavage system P protein (glycine dehydrogenase): symbB.v1.2.006108.t1 (v1.2.006108.t1), symbB.v1.2.006108.t2 (v1.2.006108.t2), symbB.v1.2.006108.t3 (v1.2.006108.t3), symbB.v1.2.006108.t4 (v1.2.006108.t4).
(2) [Protein]-S8-aminomethyldihydrolipoyllysine + Tetrahydrofolate <=> Dihydrolipoylprotein + 5,10-Methylenetetrahydrofolate + Ammonia (R04125, EC 2.1.2.10). Catalysed by glycine cleavage system T protein (aminomethyltransferase): symbB.v1.2.008513.t1 (v1.2.008513.t1).
(3) Dihydrolipoylprotein => Lipoylprotein. Dihydrolipoylprotein + NAD+ <=> Lipoylprotein + NADH + H+ (R03815, EC 1.8.1.4). Catalysed by dihydrolipoyl dehydrogenase: symbB.v1.2.021712.t1 (v1.2.021712.t1), symbB.v1.2.021712.t2 (v1.2.021712.t2).
(4) From the substrate of step 2: Glycine + Tetrahydrofolate => Ammonia + 5,10-Methylenetetrahydrofolate. Glycine + Tetrahydrofolate + NAD+ <=> 5,10-Methylenetetrahydrofolate + Ammonia + CO2 + NADH + H+ (R01221, EC 1.4.1.27). Catalysed by glycine cleavage system P protein (glycine dehydrogenase): symbB.v1.2.006108.t1, symbB.v1.2.006108.t2, symbB.v1.2.006108.t3, symbB.v1.2.006108.t4; dihydrolipoyl dehydrogenase: symbB.v1.2.021712.t1, symbB.v1.2.021712.t2; glycine cleavage system T protein (aminomethyltransferase): symbB.v1.2.008513.t1.

Reductive pentose phosphate cycle (Calvin cycle) (module M00165, partly present):
(1) CO2 + D-Ribulose 1,5-bisphosphate => 3-Phospho-D-glycerate. Reaction R00024. No gene is listed for this step.
(2) 3-Phospho-D-glycerate <=> 3-Phospho-D-glyceroyl phosphate. Reaction R01512 (symbB.v1.2.001817.t1, symbB.v1.2.001818.t1, symbB.v1.2.013424.t1, symbB.v1.2.014029.t1, symbB.v1.2.017107.t1, symbB.v1.2.017366.t1, symbB.v1.2.019801.t1), as in step 7 of module M00001.
(3) 3-Phospho-D-glyceroyl phosphate <=> D-Glyceraldehyde 3-phosphate. Reaction R01061 (symbB.v1.2.005898.t1, symbB.v1.2.010941.t1, symbB.v1.2.014732.t1, symbB.v1.2.014733.t1, symbB.v1.2.014736.t1, symbB.v1.2.014737.t1, symbB.v1.2.017605.t1, symbB.v1.2.017606.t1, symbB.v1.2.032427.t1, symbB.v1.2.032428.t1, symbB.v1.2.032429.t1, symbB.v1.2.032430.t1, symbB.v1.2.032431.t1, symbB.v1.2.033928.t1), as in step 6 of module M00001.
(4) D-Glyceraldehyde 3-phosphate <=> Glycerone phosphate. Reaction R01015 (symbB.v1.2.010986.t1, symbB.v1.2.016364.t1, symbB.v1.2.027513.t1), as in step 5 of module M00001.
(5) D-Glyceraldehyde 3-phosphate + Glycerone phosphate <=> D-Fructose 1,6-bisphosphate. Reaction R01068 (symbB.v1.2.002934.t1, symbB.v1.2.028484.t1, symbB.v1.2.028485.t1, symbB.v1.2.028485.t2, symbB.v1.2.030990.t1, symbB.v1.2.000473.t1, symbB.v1.2.006268.t1, symbB.v1.2.009645.t1, symbB.v1.2.009646.t1, symbB.v1.2.011223.t1, symbB.v1.2.017910.t1, symbB.v1.2.025784.t1, symbB.v1.2.025786.t1), as in step 4 of module M00001.
(6) D-Fructose 1,6-bisphosphate => D-Fructose 6-phosphate. D-Fructose 1,6-bisphosphate + H2O <=> D-Fructose 6-phosphate + Orthophosphate (R00762, EC 3.1.3.11). Catalysed by fructose-1,6-bisphosphatase I: symbB.v1.2.004418.t1 (v1.2.004418.t1), symbB.v1.2.024774.t1 (v1.2.024774.t1), symbB.v1.2.024774.t2 (v1.2.024774.t2).
(7) D-Fructose 6-phosphate + D-Glyceraldehyde 3-phosphate <=> D-Erythrose 4-phosphate + D-Xylulose 5-phosphate. Reaction R01067 (symbB.v1.2.025849.t1, symbB.v1.2.032068.t1), as in step 8 of module M00004.
(8) D-Erythrose 4-phosphate + Glycerone phosphate => Sedoheptulose 1,7-bisphosphate. Sedoheptulose 1,7-bisphosphate <=> Glycerone phosphate + D-Erythrose 4-phosphate (R01829, EC 4.1.2.13). Catalysed by fructose-bisphosphate aldolase, class I: symbB.v1.2.002934.t1, symbB.v1.2.028484.t1, symbB.v1.2.028485.t1, symbB.v1.2.028485.t2, symbB.v1.2.030990.t1; fructose-bisphosphate aldolase, class II: symbB.v1.2.000473.t1, symbB.v1.2.006268.t1, symbB.v1.2.009645.t1, symbB.v1.2.009646.t1, symbB.v1.2.011223.t1, symbB.v1.2.017910.t1, symbB.v1.2.025784.t1, symbB.v1.2.025786.t1.
(9) From the product of step 7: D-Erythrose 4-phosphate + D-Fructose 6-phosphate <=> Sedoheptulose 7-phosphate + D-Glyceraldehyde 3-phosphate. Reaction R08575 (symbB.v1.2.001275.t1, symbB.v1.2.027083.t1, symbB.v1.2.027083.t2), as in step 7 of module M00004.
(10) From the product of step 8: Sedoheptulose 1,7-bisphosphate => Sedoheptulose 7-phosphate. Sedoheptulose 1,7-bisphosphate + H2O <=> Sedoheptulose 7-phosphate + Orthophosphate (R01845, EC 3.1.3.37). Catalysed by sedoheptulose-bisphosphatase: symbB.v1.2.025331.t1 (v1.2.025331.t1).
(11) Sedoheptulose 7-phosphate + D-Glyceraldehyde 3-phosphate <=> D-Ribose 5-phosphate + D-Xylulose 5-phosphate. Reaction R01641 (symbB.v1.2.025849.t1, symbB.v1.2.032068.t1), as in step 6 of module M00004.
(12) D-Ribose 5-phosphate <=> D-Ribulose 5-phosphate. Reaction R01056 (symbB.v1.2.015857.t2, symbB.v1.2.015860.t1, symbB.v1.2.019149.t1), as in step 5 of module M00004.
(13) From the product of step 11: D-Xylulose 5-phosphate <=> D-Ribulose 5-phosphate. Reaction R01529 (symbB.v1.2.004558.t1, symbB.v1.2.041052.t1), as in step 4 of module M00004.
(14) D-Ribulose 5-phosphate => D-Ribulose 1,5-bisphosphate. ATP + D-Ribulose 5-phosphate <=> ADP + D-Ribulose 1,5-bisphosphate (R01523, EC 2.7.1.19). Catalysed by phosphoribulokinase: symbB.v1.2.005620.t1 (v1.2.005620.t1), symbB.v1.2.005668.t1 (v1.2.005668.t1).

Citrate cycle (TCA cycle, Krebs cycle) (module M00009, partly present):
(1) Acetyl-CoA + Oxaloacetate <=> Citrate. Citrate + CoA <=> Acetyl-CoA + H2O + Oxaloacetate (R00351, EC 2.3.3.1). Catalysed by citrate synthase: symbB.v1.2.015872.t1 (v1.2.015872.t1), symbB.v1.2.015872.t2 (v1.2.015872.t2), symbB.v1.2.022530.t1 (v1.2.022530.t1).
(2) Citrate => Isocitrate. Reaction R01325 then R01900 or R01324. No gene is listed for this step.
(3) Isocitrate => 2-Oxoglutarate. Reaction R01899 then R00268 or R00267 or R00709. No gene is listed for this step.
(4) 2-Oxoglutarate + Enzyme N6-(lipoyl)lysine => [Dihydrolipoyllysine-residue succinyltransferase] S-succinyldihydrolipoyllysine. 2-Oxoglutarate + Thiamin diphosphate <=> 3-Carboxy-1-hydroxypropyl-ThPP + CO2 (R00621, EC 1.2.4.2). Catalysed by 2-oxoglutarate dehydrogenase E1 component: symbB.v1.2.006546.t2 (v1.2.006546.t2), symbB.v1.2.009481.t1 (v1.2.009481.t1), symbB.v1.2.010303.t1 (v1.2.010303.t1). Then: 3-Carboxy-1-hydroxypropyl-ThPP + Enzyme N6-(lipoyl)lysine <=> [Dihydrolipoyllysine-residue succinyltransferase] S-succinyldihydrolipoyllysine + Thiamin diphosphate (R03316, EC 1.2.4.2). Catalysed by 2-oxoglutarate dehydrogenase E1 component: symbB.v1.2.006546.t2, symbB.v1.2.009481.t1, symbB.v1.2.010303.t1. Alternatively: 2-Oxoglutarate + Enzyme N6-(lipoyl)lysine <=> [Dihydrolipoyllysine-residue succinyltransferase] S-succinyldihydrolipoyllysine + CO2 (R01700, EC 1.2.4.2). Catalysed by 2-oxoglutarate dehydrogenase E1 component: symbB.v1.2.006546.t2, symbB.v1.2.009481.t1, symbB.v1.2.010303.t1.
(5) [Dihydrolipoyllysine-residue succinyltransferase] S-succinyldihydrolipoyllysine => Succinyl-CoA + Enzyme N6-(dihydrolipoyl)lysine. Succinyl-CoA + Enzyme N6-(dihydrolipoyl)lysine <=> CoA + [Dihydrolipoyllysine-residue succinyltransferase] S-succinyldihydrolipoyllysine (R02570, EC 2.3.1.61). Catalysed by 2-oxoglutarate dehydrogenase E2 component (dihydrolipoamide succinyltransferase): symbB.v1.2.015546.t1 (v1.2.015546.t1), symbB.v1.2.015546.t2 (v1.2.015546.t2), symbB.v1.2.040595.t1 (v1.2.040595.t1).
(6) Enzyme N6-(dihydrolipoyl)lysine => Enzyme N6-(lipoyl)lysine. Enzyme N6-(dihydrolipoyl)lysine + NAD+ <=> Enzyme N6-(lipoyl)lysine + NADH + H+ (R07618, EC 1.8.1.4). Catalysed by dihydrolipoyl dehydrogenase: symbB.v1.2.021712.t1, symbB.v1.2.021712.t2.
(7) Succinyl-CoA <=> Succinate. GTP + Succinate + CoA <=> GDP + Orthophosphate + Succinyl-CoA (R00432, EC 6.2.1.4). Catalysed by succinyl-CoA synthetase alpha subunit: symbB.v1.2.026295.t1 (v1.2.026295.t1). Alternatively: ITP + Succinate + CoA <=> IDP + Orthophosphate + Succinyl-CoA (R00727, EC 6.2.1.4). Catalysed by succinyl-CoA synthetase alpha subunit: symbB.v1.2.026295.t1.
(8) Succinate <=> Fumarate. Quinone + Succinate <=> Hydroquinone + Fumarate (R02164, EC 1.3.5.1). Catalysed by succinate dehydrogenase (ubiquinone) flavoprotein subunit: symbB.v1.2.013871.t1 (v1.2.013871.t1); succinate dehydrogenase (ubiquinone) iron-sulfur subunit: symbB.v1.2.008970.t1 (v1.2.008970.t1), symbB.v1.2.020965.t1 (v1.2.020965.t1).
(9) Fumarate <=> (S)-Malate. (S)-Malate <=> Fumarate + H2O (R01082, EC 4.2.1.2). Catalysed by fumarate hydratase, class I: symbB.v1.2.015793.t1 (v1.2.015793.t1), symbB.v1.2.028655.t1 (v1.2.028655.t1); fumarate hydratase, class II: symbB.v1.2.002529.t1 (v1.2.002529.t1).
(10) (S)-Malate <=> Oxaloacetate. (S)-Malate + NAD+ <=> Oxaloacetate + NADH + H+ (R00342, EC 1.1.1.37). Catalysed by malate dehydrogenase: symbB.v1.2.016412.t1 (v1.2.016412.t1), symbB.v1.2.017877.t2 (v1.2.017877.t2), symbB.v1.2.023331.t1 (v1.2.023331.t1), symbB.v1.2.023511.t1 (v1.2.023511.t1), symbB.v1.2.028119.t1 (v1.2.028119.t1).

Malonate semialdehyde pathway, propanoyl-CoA => acetyl-CoA (module M00013, partly present):
(1) Propanoyl-CoA => Propenoyl-CoA. Propanoyl-CoA + Oxygen <=> Propenoyl-CoA + Hydrogen peroxide (R12356, EC 1.3.3.6). Catalysed by acyl-CoA oxidase: symbB.v1.2.019398.t1 (v1.2.019398.t1), symbB.v1.2.034764.t1 (v1.2.034764.t1), symbB.v1.2.034764.t2 (v1.2.034764.t2).
(2) Propenoyl-CoA => 3-Hydroxypropionyl-CoA. 3-Hydroxypropionyl-CoA <=> Propenoyl-CoA + H2O (R03045, EC 4.2.1.17). Catalysed by enoyl-CoA hydratase: symbB.v1.2.030139.t1 (v1.2.030139.t1).
(3) 3-Hydroxypropionyl-CoA => 3-Hydroxypropanoate. 3-Hydroxypropanoate + CoA <=> 3-Hydroxypropionyl-CoA + H2O (R03158, EC 3.1.2.4). Catalysed by 3-hydroxyisobutyryl-CoA hydrolase: symbB.v1.2.034303.t1 (v1.2.034303.t1), symbB.v1.2.034303.t2 (v1.2.034303.t2).
(4) 3-Hydroxypropanoate => 3-Oxopropanoate. Reaction R01608. No gene is listed for this step.
(5) 3-Oxopropanoate => Acetyl-CoA. 3-Oxopropanoate + CoA + NAD+ <=> Acetyl-CoA + CO2 + NADH + H+ (R00705, EC 1.2.1.18, 1.2.1.27). Catalysed by malonate-semialdehyde dehydrogenase (acetylating) / methylmalonate-semialdehyde dehydrogenase: symbB.v1.2.031940.t1 (v1.2.031940.t1). Alternatively: 3-Oxopropanoate + CoA + NADP+ <=> Acetyl-CoA + CO2 + NADPH + H+ (R00706, EC 1.2.1.18). Catalysed by malonate-semialdehyde dehydrogenase (acetylating) / methylmalonate-semialdehyde dehydrogenase: symbB.v1.2.031940.t1.

Serine biosynthesis, glycerate-3P => serine (module M00020, partly present):
(1) 3-Phospho-D-glycerate => 3-Phosphonooxypyruvate. Reaction R01513. No gene is listed for this step.
(2) 3-Phosphonooxypyruvate => O-Phospho-L-serine. O-Phospho-L-serine + 2-Oxoglutarate <=> 3-Phosphonooxypyruvate + L-Glutamate (R04173, EC 2.6.1.52). Catalysed by phosphoserine aminotransferase: symbB.v1.2.020750.t1 (v1.2.020750.t1), symbB.v1.2.038974.t1 (v1.2.038974.t1).
(3) O-Phospho-L-serine => L-Serine. O-Phospho-L-serine + H2O <=> L-Serine + Orthophosphate (R00582, EC 3.1.3.3). Catalysed by phosphoserine phosphatase: symbB.v1.2.015670.t1 (v1.2.015670.t1), symbB.v1.2.040660.t1 (v1.2.040660.t1).

Further reactions:
- Crotonoyl-CoA <=> (S)-3-Hydroxybutanoyl-CoA. (S)-3-Hydroxybutanoyl-CoA <=> Crotonoyl-CoA + H2O (R03026, EC 4.2.1.17). Catalysed by enoyl-CoA hydratase: symbB.v1.2.030139.t1.
- Acetoacetyl-CoA <=> Acetyl-CoA. 2 Acetyl-CoA <=> CoA + Acetoacetyl-CoA (R00238, EC 2.3.1.9). Catalysed by acetyl-CoA C-acetyltransferase: symbB.v1.2.009319.t1 (v1.2.009319.t1).
- 2-Phosphoglycolate => Glycolate. 2-Phosphoglycolate + H2O <=> Glycolate + Orthophosphate (R01334, EC 3.1.3.18). Catalysed by phosphoglycolate phosphatase: symbB.v1.2.022451.t1 (v1.2.022451.t1), symbB.v1.2.029328.t1 (v1.2.029328.t1).
- Glycine => L-Serine. 5,10-Methylenetetrahydrofolate + Glycine + H2O <=> Tetrahydrofolate + L-Serine (R00945, EC 2.1.2.1). Catalysed by glycine hydroxymethyltransferase: symbB.v1.2.005735.t1 (v1.2.005735.t1), symbB.v1.2.008077.t1 (v1.2.008077.t1), symbB.v1.2.018420.t1 (v1.2.018420.t1), symbB.v1.2.021524.t1 (v1.2.021524.t1), symbB.v1.2.022141.t1 (v1.2.022141.t1), symbB.v1.2.036311.t1 (v1.2.036311.t1).
- D-Glycerate => 3-Phospho-D-glycerate. ATP + D-Glycerate <=> ADP + 3-Phospho-D-glycerate (R01514, EC 2.7.1.31). Catalysed by D-glycerate 3-kinase: symbB.v1.2.014985.t1 (v1.2.014985.t1).
- Pyruvate <=> L-Alanine. L-Alanine + 2-Oxoglutarate <=> Pyruvate + L-Glutamate (R00258, EC 2.6.1.2). Catalysed by alanine transaminase: symbB.v1.2.010609.t1 (v1.2.010609.t1), symbB.v1.2.011053.t1 (v1.2.011053.t1), symbB.v1.2.011053.t2 (v1.2.011053.t2), symbB.v1.2.011053.t3 (v1.2.011053.t3), symbB.v1.2.014760.t1 (v1.2.014760.t1).
- Acetate => Acetyl-CoA. ATP + Acetate + CoA <=> AMP + Diphosphate + Acetyl-CoA (R00235, EC 6.2.1.1). Catalysed by acetyl-CoA synthetase: symbB.v1.2.013763.t1 (v1.2.013763.t1).
- Formate + Tetrahydrofolate => 10-Formyltetrahydrofolate. Tetrahydrofolate + Formate + ATP <=> ADP + Orthophosphate + 10-Formyltetrahydrofolate (R00943, EC 6.3.4.3). Catalysed by formate--tetrahydrofolate ligase: symbB.v1.2.023994.t1 (v1.2.023994.t1).
- 5,10-Methylenetetrahydrofolate => 5-Methyltetrahydrofolate. 5-Methyltetrahydrofolate + NAD+ <=> 5,10-Methylenetetrahydrofolate + NADH + H+ (R07168, EC 1.5.1.54). Catalysed by methylenetetrahydrofolate reductase (NADH): symbB.v1.2.018421.t1 (v1.2.018421.t1).
- Oxaloacetate => Phosphoenolpyruvate. ATP + Oxaloacetate <=> ADP + Phosphoenolpyruvate + CO2 (R00341, EC 4.1.1.49). Catalysed by phosphoenolpyruvate carboxykinase (ATP): symbB.v1.2.008779.t1 (v1.2.008779.t1), symbB.v1.2.015955.t1 (v1.2.015955.t1), symbB.v1.2.041344.t1 (v1.2.041344.t1).
- (S)-Malate <=> Pyruvate + CO2. (S)-Malate + NADP+ <=> Pyruvate + CO2 + NADPH + H+ (R00216, EC 1.1.1.40). Catalysed by malate dehydrogenase (oxaloacetate-decarboxylating)(NADP+): symbB.v1.2.008136.t1 (v1.2.008136.t1), symbB.v1.2.008167.t1 (v1.2.008167.t1), symbB.v1.2.024660.t1 (v1.2.024660.t1).
- D-Ribose 5-phosphate <=> 5-Phospho-alpha-D-ribose 1-diphosphate. ATP + D-Ribose 5-phosphate <=> AMP + 5-Phospho-alpha-D-ribose 1-diphosphate (R01049, EC 2.7.6.1). Catalysed by ribose-phosphate pyrophosphokinase: symbB.v1.2.003470.t1 (v1.2.003470.t1), symbB.v1.2.019810.t1 (v1.2.019810.t1).
- Isocitrate => Glyoxylate. Isocitrate <=> Succinate + Glyoxylate (R00479, EC 4.1.3.1). Catalysed by isocitrate/methylisocitrate lyase: symbB.v1.2.006557.t1 (v1.2.006557.t1), symbB.v1.2.006559.t1 (v1.2.006559.t1), symbB.v1.2.007597.t1 (v1.2.007597.t1), symbB.v1.2.007597.t2 (v1.2.007597.t2), symbB.v1.2.007597.t3 (v1.2.007597.t3), symbB.v1.2.028885.t1 (v1.2.028885.t1), symbB.v1.2.028885.t2 (v1.2.028885.t2).
- Pyruvate => Acetyl-CoA. Pyruvate + CoA + NAD+ <=> Acetyl-CoA + CO2 + NADH + H+ (R00209, EC 1.2.1.104). Catalysed by dihydrolipoyl dehydrogenase: symbB.v1.2.021712.t1, symbB.v1.2.021712.t2.
- Butanoyl-CoA => Crotonoyl-CoA. Butanoyl-CoA + FAD <=> FADH2 + Crotonoyl-CoA (R01175, EC 1.3.3.6). Catalysed by acyl-CoA oxidase: symbB.v1.2.019398.t1, symbB.v1.2.034764.t1, symbB.v1.2.034764.t2.
- (S)-3-Hydroxybutanoyl-CoA <=> Acetoacetyl-CoA. (S)-3-Hydroxybutanoyl-CoA + NADP+ <=> Acetoacetyl-CoA + NADPH + H+ (R01976, EC 1.1.1.157). Catalysed by 3-hydroxybutyryl-CoA dehydrogenase: symbB.v1.2.012620.t1 (v1.2.012620.t1).
- 2-Oxoglutarate => Succinyl-CoA. 2-Oxoglutarate + CoA + NAD+ <=> Succinyl-CoA + CO2 + NADH + H+ (R08549, EC 1.2.1.105). Catalysed by 2-oxoglutarate dehydrogenase E1 component: symbB.v1.2.006546.t2, symbB.v1.2.009481.t1, symbB.v1.2.010303.t1; dihydrolipoyl dehydrogenase: symbB.v1.2.021712.t1, symbB.v1.2.021712.t2; 2-oxoglutarate dehydrogenase E2 component (dihydrolipoamide succinyltransferase): symbB.v1.2.015546.t1, symbB.v1.2.015546.t2, symbB.v1.2.040595.t1.
- alpha-D-Glucose 6-phosphate <=> beta-D-Fructose 6-phosphate (R02740, EC 5.3.1.9). Catalysed by glucose-6-phosphate isomerase: symbB.v1.2.002916.t1.
- Formaldehyde => Formate. S-(Hydroxymethyl)glutathione + NAD+ <=> S-Formylglutathione + NADH + H+ (R06983, EC 1.1.1.284). Catalysed by S-(hydroxymethyl)glutathione dehydrogenase / alcohol dehydrogenase: symbB.v1.2.026659.t1 (v1.2.026659.t1).

Other genes on the map:
- symbB.v1.2.029520.t1 (v1.2.029520.t1): - [K21682; EC 1.2.1.51]
- symbB.v1.2.029521.t1 (v1.2.029521.t1): - [K21682; EC 1.2.1.51]

Modules complete in this genome:
- Glycolysis, core module involving three-carbon compounds (M00002)
- Pentose phosphate pathway (Pentose phosphate cycle) (M00004)
- PRPP biosynthesis, ribose-5P => PRPP (M00005)
- Pentose phosphate pathway, oxidative phase, glucose-6P => ribulose-5P (M00006)
- Glycolysis (Embden-Meyerhof pathway), glucose => pyruvate (M00001)
- Pentose phosphate pathway, non-oxidative phase, fructose-6P => ribose-5P (M00007)
- Glycine cleavage system (M00621)
- Pyruvate oxidation, pyruvate => acetyl-CoA (M00307)
